AGORA2 Salmonella enterica subsp enterica serovar Enteritidis str CHS4: Lysine metabolism
Organism: Salmonella enterica subsp enterica serovar Enteritidis str CHS4
22 reactions and 25 genes.

1. 2-oxodipate:lipoamide 2-oxidoreductase(decarboxylating and acceptor-succinylating)
   2-oxoadipate(2-) + CoA + NAD+ -> CO2 + glutaryl-CoA(5-) + NADH  (cytosol)
   Genes: WP_000972965.1

2. Lysine biosynthesis AAA pathway 2/AcetylCoA to Lysine
   N2-Acetyl-L-aminoadipyl-delta-phosphate + NADPH -> N2-Acetyl-L-aminoadipate semialdehyde + NADP+ + phosphate  (cytosol)
   Genes: WP_001289141.1 or SEEECHS4_RS30610 or WP_001713968.1

3. N2-(D-1-carboxylethyl)-L-lysine:NADP+ oxidoreductase (L-lysine-forming)
   H2O + Lysopine + NADP+ <-> H+ + L-lysine + NADPH + Pyruvate  (cytosol)
   Genes: WP_000412192.1 or SEEECHS4_RS29480

4. Lysine 2,3-aminomutase (EC 5.4.3.2)
   L-lysine <-> (3S)-3,6-Diaminohexanoate  (cytosol)
   Genes: SEEECHS4_RS27375

5. lysine decarboxylase, EC 4.1.1.18
   H+ + L-lysine -> 1,5-Diaminopentane + CO2  (cytosol)
   Genes: (WP_001278580.1 or WP_000978691.1) or SEEECHS4_RS38710 or SEEECHS4_RS24555

6. Cadaverine aminotranferase
   1,5-Diaminopentane + 2-Oxoglutarate -> L-glutamate + H2O + H+ + Piperideine  (cytosol)

7. 5-aminopentanoate:2-oxoglutarate aminotransferase, EC 2.6.1.48
   5-Aminopentanoate + 2-Oxoglutarate <-> L-glutamate + 5-Oxopentanoate  (cytosol)

8. succinyldiaminopimelate transaminase, EC 2.6.1.17
   2-Oxoglutarate + N-Succinyl-LL-2,6-diaminoheptanedioate <-> L-glutamate + N-Succinyl-2-L-amino-6-oxoheptanedioate  (cytosol)
   Genes: 984213.3.1313_8.peg

9. glutarate-semialdehyde:NAD+ oxidoreductase, EC 1.2.1.20
   H2O + NAD+ + 5-Oxopentanoate <-> Glutarate + 2 H+ + NADH  (cytosol)

10. glutaryl-CoA synthetase, EC 6.2.1.6
   ATP + CoA + Glutarate -> ADP + glutaryl-CoA(5-) + phosphate  (cytosol)

11. Piperideine dehydrogenase, EC 1.5.1
   2 H2O + NAD+ + Piperideine -> 5-Aminopentanoate + H+ + NADH  (cytosol)

12. Lysine racemase
   L-lysine <-> D-lysine  (cytosol)
   Genes: SEEECHS4_RS37120 or SEEECHS4_RS27805

13. D-2,6-Diaminohexanoic acid 5,6-aminomutase
   D-lysine <-> 2,5-Diaminohexanoate  (cytosol)
   Genes: WP_000045254.1

14. 4-hydroxy-tetrahydrodipicolinate synthase
   L-Aspartate 4-semialdehyde + Pyruvate <-> 4-hydroxy-tetrahydrodipicolinate + H2O + H+  (cytosol)
   Genes: 984213.3.196.peg

15. 4-hydroxy-tetrahydrodipicolinate reductase
   4-hydroxy-tetrahydrodipicolinate + H+ + NADH <-> H2O + NAD+ + 2,3,4,5-Tetrahydrodipicolinate  (cytosol)
   Genes: 984213.3.1923.peg

16. tetrahydrodipicolinate succinylase, EC 2.3.1.117
   H2O + Succinyl-CoA + 2,3,4,5-Tetrahydrodipicolinate -> CoA + N-Succinyl-2-L-amino-6-oxoheptanedioate  (cytosol)
   Genes: 984213.3.75.peg

17. N-acetyl-L,L-diaminopimelate deacetylase, EC 3.5.1.47
   H2O + N6-Acetyl-LL-2,6-diaminoheptanedioate <-> LL-2,6-Diaminoheptanedioate + Acetate  (cytosol)
   Genes: 984213.3.2734_17.peg

18. diaminopimelate epimerase, EC 5.1.1.7
   LL-2,6-Diaminoheptanedioate <-> meso-2,6-Diaminoheptanedioate  (cytosol)
   Genes: SEEECHS4_RS36945 or WP_001160671.1

19. diaminopimelate decarboxylase, EC 4.1.1.20
   meso-2,6-Diaminoheptanedioate + H+ -> CO2 + L-lysine  (cytosol)
   Genes: 984213.3.4585_21.peg or 984213.3.834_21.peg

20. HMR 6975, EC 2.1.1.43
   S-Adenosyl-L-methionine + Peptidyl-L-lysine -> Protein N6-Methyl-L-Lysine + S-Adenosyl-L-homocysteine  (cytosol)
   Genes: SEEECHS4_RS26430

21. S-Adenosyl-L-Methionine:Cytochrome-C-L-Lysine N6-Methyltransferase, EC 2.1.1.43
   Protein N6-Methyl-L-Lysine + S-Adenosyl-L-methionine -> Protein N6,N6-dimethyl-L-lysine + S-Adenosyl-L-homocysteine  (cytosol)
   Genes: SEEECHS4_RS26430

22. succinyl-diaminopimelate desuccinylase, EC 3.5.1.18
   H2O + N-Succinyl-LL-2,6-diaminoheptanedioate -> LL-2,6-Diaminoheptanedioate + Succinate  (cytosol)
   Genes: 984213.3.189.peg

Genes: WP_000972965.1, 984213.3.1923.peg, 984213.3.196.peg, WP_001289141.1, SEEECHS4_RS30610, WP_001713968.1, WP_000412192.1, SEEECHS4_RS29480, WP_000045254.1, 984213.3.2734_17.peg, 984213.3.4585_21.peg, 984213.3.834_21.peg, SEEECHS4_RS36945, WP_001160671.1, SEEECHS4_RS26430, SEEECHS4_RS27375, WP_001278580.1, WP_000978691.1, SEEECHS4_RS38710, SEEECHS4_RS24555, SEEECHS4_RS37120, SEEECHS4_RS27805, 984213.3.189.peg, 984213.3.1313_8.peg, 984213.3.75.peg